Cardiolipin Biosynthesis CL(i-12:0/a-17:0/i-22:0/18:2(9Z,11Z))[rac] (SMP0420403)

Organism: Mus musculus
Category: Metabolite Pathway / Metabolic

Reactions among these elements:
1. Dihydroxyacetone phosphate + NADH => Glycerol 3-phosphate + NAD; enzyme: Glycerol-3-phosphate dehydrogenase [NAD(+)], cytoplasmic (Gpd1)
2. Isododecanoyl-CoA + Glycerol 3-phosphate => Coenzyme A + LysoPA(i-12:0/0:0); enzyme: Glycerol-3-phosphate acyltransferase
3. LysoPA(i-12:0/0:0) + Anteisoheptadecanoyl-CoA => PA(i-12:0/a-17:0) + Coenzyme A; enzyme: 1-Acyl-sn-glycerol-3-phosphate acyltransferase epsilon
4. Cytidine triphosphate + PA(i-12:0/a-17:0) => Pyrophosphate + CDP-DG(i-12:0/a-17:0); enzyme: Phosphatidate cytidylyltransferase 2
5. CDP-DG(i-12:0/a-17:0) + Glycerol 3-phosphate => PGP(i-12:0/a-17:0) + Cytidine monophosphate; enzyme: CDP-diacylglycerol--glycerol-3-phosphate 3-phosphatidyltransferase, mitochondrial

Proteins:
Glycerol-3-phosphate dehydrogenase [NAD(+)], cytoplasmic (Gpd1, P13707); Glycerol-3-phosphate dehydrogenase [NAD(+)], cytoplasmic (Gpd1, Q5DTS5); 1-Acyl-sn-glycerol-3-phosphate acyltransferase epsilon (Agpat5, Q9D1E8); 1-acyl-sn-glycerol-3-phosphate acyltransferase epsilon (Agpat5, Q8CGN6); Phosphatidate cytidylyltransferase 2 (Cds2, Q99L43); Phosphatidate cytidylyltransferase 2 (Cds2, Q6NSU1); CDP-diacylglycerol--glycerol-3-phosphate 3-phosphatidyltransferase, mitochondrial (Pgs1, Q8BHF7); CDP-diacylglycerol--glycerol-3-phosphate 3-phosphatidyltransferase, mitochondrial (Pgs1, Q8R4R7); Phosphatidylglycerophosphatase and protein-tyrosine phosphatase 1 (Ptpmt1, Q66GT5); Phosphatidylglycerophosphatase and protein-tyrosine phosphatase 1 (Ptpmt1, Q9D622); Glycerol-3-phosphate acyltransferase; Cardiolipin synthase

Genes in the diagram:
Gpam, Crls1

Metabolites:
Anteisoheptadecanoyl-CoA; CDP-DG(i-12:0/a-17:0); CDP-DG(i-22:0/18:2(9Z,11Z)); Coenzyme A; Cytidine monophosphate; Cytidine triphosphate; Dihydroxyacetone phosphate; Glycerol 3-phosphate; Hydrogen Ion; Isododecanoyl-CoA; LysoPA(i-12:0/0:0); NAD; NADH; PA(i-12:0/a-17:0); PG(16:0/16:0); PGP(i-12:0/a-17:0); Phosphate; Pyrophosphate; Water

Summary:
Cardiolipin (CL) is an important component of the inner mitochondrial membrane where it constitutes about 20% of the total lipid composition. It is essential for the optimal function of numerous enzymes that are involved in mitochondrial energy metabolism (Wikipedia). Cardiolipin biosynthesis occurs mainly in the mitochondria, but there also exists an alternative synthesis route for CDP-diacylglycerol that takes place in the endoplasmic reticulum. This second route may supplement this pathway. All membrane-localized enzymes are coloured dark green in the image. First, dihydroxyacetone phosphate (or glycerone phosphate) from glycolysis is used by the cytosolic enzyme glycerol-3-phosphate dehydrogenase [NAD(+)] to synthesize sn-glycerol 3-phosphate. Second, the mitochondrial outer membrane enzyme glycerol-3-phosphate acyltransferase esterifies an acyl-group to the sn-1 position of sn-glycerol 3-phosphate to form 1-acyl-sn-glycerol 3-phosphate (lysophosphatidic acid or LPA). Third, the enzyme 1-acyl-sn-glycerol-3-phosphate acyltransferase converts LPA into phosphatidic acid (PA or 1,2-diacyl-sn-glycerol 3-phosphate) by esterifying an acyl-group to the sn-2 position of the glycerol backbone. PA is then transferred to the inner mitochondrial membrane to continue cardiolipin synthesis. Fourth, magnesium-dependent phosphatidate cytidylyltransferase catalyzes the conversion of PA into CDP-diacylglycerol. Fifth, CDP-diacylglycerol--glycerol-3-phosphate 3-phosphatidyltransferase synthesizes phosphatidylglycerophosphate (PGP). Sixth, phosphatidylglycerophosphatase and protein-tyrosine phosphatase dephosphorylates PGP to form phosphatidylglycerol (PG). Last, cardiolipin synthase catalyzes the synthesis of cardiolipin by transferring a phosphatidyl group from a second CDP-diacylglycerol to PG. It requires a divalent metal cation cofactor.

References:
PMID 3027100, PMID 3755721, PMID 3015943, PMID 1721057, PMID 16682971, PMID 16141072